One subsystem of blankName (saracardoso/Metabolic_Models), a genome-scale metabolic model of Homo sapiens: 62 reactions and 22 genes.

1. MAR00709, EC 3.1.2.2, 3.1.2.22
   H2O + palmitoyl-CoA => CoA + H+ + palmitate  (peroxisome)
   Genes: ACOT7 or ACOT2 or PPT1 or BAAT or ACOT4 or ACOT1 or ACOT6 or PPT2 or EGFL8
   Evidence: PMID 10092594, 6151837 Closed in the default model.

2. MAR02172, EC 3.1.2.14, 3.1.2.21
   dodecanoyl-[ACP] + H2O => [ACP] + H+ + lauric acid  (cytosol)
   Genes: OLAH or FASN

3. MAR02150, EC 2.3.1.85
   [ACP] + acetyl-CoA => acetyl-[ACP] + CoA  (cytosol)
   Genes: FASN
   Evidence: PMID 11750882, 4452359, 6137188, 7567999, 7834997, 8962082

4. MAR02151, EC 2.3.1.85, 2.3.1.39
   [ACP] + malonyl-CoA => CoA + malonyl-[ACP]  (cytosol)
   Genes: MCAT or FASN
   Evidence: PMID 11750882, 12882974, 4452359, 6137188, 7567999, 7834997, 8962082

5. 3-Oxoacyl-Acp Synthase, Mitochondrial Polyunsaturated Fatty Acid Biosynthesis, EC 2.3.1.85
   H+ + hexadecanoyl-[ACP] + malonyl-[ACP] => [ACP] + CO2 + 3-Oxostearoyl-ACP  (cytosol)
   Genes: OXSM
   Evidence: PMID 11750882, 4452359, 6137188, 7567999, 7834997, 8962082

6. Fatty Acid Synthase Polyunsaturated Fatty Acid Biosynthesis, EC 2.3.1.85
   H+ + NADPH + 3-Oxostearoyl-ACP => NADP+ + 3-Hydroxystearoyl-ACP  (cytosol)
   Genes: FASN
   Evidence: PMID 11750882, 4452359, 6137188, 7567999, 7834997, 8962082

7. Fatty Acid Synthase Polyunsaturated Fatty Acid Biosynthesis, EC 2.3.1.85
   3-Hydroxystearoyl-ACP => H2O + (2E)-Octadecenoyl-ACP  (cytosol)
   Genes: FASN
   Evidence: PMID 7567999

8. Fatty Acid Synthase Polyunsaturated Fatty Acid Biosynthesis, EC 2.3.1.85
   H+ + NADPH + (2E)-Octadecenoyl-ACP => NADP+ + Stearoyl-ACP  (cytosol)
   Genes: FASN
   Evidence: PMID 7567999

9. Oleoyl-Acp Hydrolase, EC 2.3.1.85
   H2O + Stearoyl-ACP => [ACP] + H+ + stearate  (cytosol)
   Genes: OLAH
   Evidence: PMID 7567999

10. MAR02177, EC 3.1.2.14, 2.3.1.85
   H2O + tetradecanoyl-[ACP] => [ACP] + H+ + myristic acid  (cytosol)
   Genes: OLAH or FASN Closed in the default model.

11. MAR02182, EC 3.1.2.14, 2.3.1.85
   H2O + hexadecanoyl-[ACP] => [ACP] + H+ + palmitate  (cytosol)
   Genes: OLAH or FASN
   Evidence: PMID 7567999 Closed in the default model.

12. Fas180, EC 2.7.1.91
   3 H+ + malonyl-CoA + 2 NADPH + palmitate => CO2 + CoA + H2O + 2 NADP+ + stearate  (cytosol)
   Evidence: PMID 22041191 Closed in the default model.

13. MAR02248, EC 3.1.2.14, 2.3.1.85
   H2O + tridecanoyl-[ACP] => [ACP] + H+ + tridecylic acid  (cytosol)
   Genes: OLAH or FASN Closed in the default model.

14. MAR02253, EC 3.1.2.14, 2.3.1.85
   H2O + pentadecanoyl-[ACP] => [ACP] + H+ + pentadecylic acid  (cytosol)
   Genes: OLAH or FASN Closed in the default model.

15. MAR02258, EC 3.1.2.14, 2.3.1.85
   H2O + heptadecanoyl-[ACP] => [ACP] + H+ + margaric acid  (cytosol)
   Genes: OLAH or FASN

16. Fatty Acyl Coenzyme A Desaturase (N-C18:2CoA -> N-C18:3CoA), EC 1.14.19.1
   H+ + linolenoyl-CoA + NADH + O2 => (6Z,9Z,12Z,15Z)-octadecatetraenoyl-CoA + 2 H2O + NAD+  (cytosol)
   Genes: FADS2

17. Fatty-Acyl Coenzyme A Elongation (N-C20:4CoA), EC 2.3.1.86
   (6Z,9Z,12Z,15Z)-octadecatetraenoyl-CoA + 5 H+ + malonyl-CoA + 4 NADPH + O2 => (8Z,11Z,14Z,17Z)-eicosatetraenoyl-CoA + CO2 + CoA + 3 H2O + 4 NADP+  (cytosol)
   Genes: ELOVL5 or ELOVL4 or ELOVL6 or ELOVL2
   Evidence: PMID 11138005, 15189125 Closed in the default model.

18. Fatty Acyl Coenzyme A Desaturase (N-C20:4CoA -> N-C20:5CoA), EC 1.14.19.1
   (8Z,11Z,14Z,17Z)-eicosatetraenoyl-CoA + H+ + NADH + O2 => (5Z,8Z,11Z,14Z,17Z)-eicosapentaenoyl-CoA + 2 H2O + NAD+  (cytosol)
   Genes: FADS1 Closed in the default model.

19. Fatty-Acyl Coenzyme A Elongation (N-C20:5CoA), EC 2.3.1.86
   (5Z,8Z,11Z,14Z,17Z)-eicosapentaenoyl-CoA + 5 H+ + malonyl-CoA + 4 NADPH + O2 => (7Z,10Z,13Z,16Z,19Z)-docosapentaenoyl-CoA + CO2 + CoA + 3 H2O + 4 NADP+  (cytosol)
   Genes: ELOVL5 or ELOVL4 or ELOVL6 or ELOVL2
   Evidence: PMID 11138005, 15189125 Closed in the default model.

20. Fatty Acyl Coenzyme A Desaturase (N-C18:2CoA -> N-C18:3CoA), EC 1.14.99.25
   H+ + linoleoyl-CoA + NADH + O2 => gamma-linolenoyl-CoA + 2 H2O + NAD+  (cytosol)
   Genes: FADS2 or FADS1

21. Fatty-Acyl Coenzyme A Elongation (N-C18:3CoA), EC 2.3.1.86
   gamma-linolenoyl-CoA + 5 H+ + malonyl-CoA + 4 NADPH + O2 => CO2 + CoA + dihomo-gamma-linolenoyl-CoA + 3 H2O + 4 NADP+  (cytosol)
   Genes: ELOVL5 or ELOVL4 or ELOVL6 or ELOVL2
   Evidence: PMID 11138005, 15189125 Closed in the default model.

22. Fatty Acyl Coenzyme A Desaturase (N-C20:3CoA -> N-C20:4CoA), EC 1.14.19.1
   dihomo-gamma-linolenoyl-CoA + H+ + NADH + O2 => arachidonyl-CoA + 2 H2O + NAD+  (cytosol)
   Genes: FADS1 Closed in the default model.

23. Fatty-Acyl Coenzyme A Elongation (N-C20:4CoA), EC 2.3.1.86
   arachidonyl-CoA + 5 H+ + malonyl-CoA + 4 NADPH + O2 => (7Z,10Z,13Z,16Z)-docosatetraenoyl-CoA + CO2 + CoA + 3 H2O + 4 NADP+  (cytosol)
   Genes: ELOVL5 or ELOVL4 or ELOVL6 or ELOVL2
   Evidence: PMID 11138005, 15189125 Closed in the default model.

24. Fatty Acyl Coenzyme A Desaturase (N-C22:4CoA -> N-C22:5CoA), EC 1.14.19.1
   H+ + NADH + O2 + (7Z,10Z,13Z,16Z)-docosatetraenoyl-CoA => (4Z,7Z,10Z,13Z,16Z)-docosapentaenoyl-CoA + 2 H2O + NAD+  (peroxisome)

25. Fatty Acyl Coenzyme A Desaturase (N-C22:5CoA -> N-C22:6CoA), EC 1.14.19.1
   H+ + NADH + O2 + (7Z,10Z,13Z,16Z,19Z)-docosapentaenoyl-CoA => (4Z,7Z,10Z,13Z,16Z,19Z)-docosahexaenoyl-CoA + 2 H2O + NAD+  (peroxisome)

26. Fatty Acyl Coenzyme A Synthase (N-C8:0CoA), Lumped Reaction, EC 2.3.1.86
   acetyl-CoA + 9 H+ + 3 malonyl-CoA + 6 NADPH => 3 CO2 + 3 CoA + 3 H2O + 6 NADP+ + octanoyl-CoA  (cytosol)
   Genes: FASN
   Evidence: PMID 11756679, 15507492, 2669958

27. Fatty Acyl Coenzyme A Synthase (N-C10:0CoA), EC 2.3.1.86
   3 H+ + malonyl-CoA + 2 NADPH + octanoyl-CoA => CO2 + CoA + decanoyl-CoA + H2O + 2 NADP+  (cytosol)
   Evidence: PMID 11756679, 15507492, 2669958 Closed in the default model.

28. Fatty-Acyl Coenzyme A Synthase (N-C12:0CoA), EC 2.3.1.86
   decanoyl-CoA + 3 H+ + malonyl-CoA + 2 NADPH => CO2 + CoA + H2O + lauroyl-CoA + 2 NADP+  (cytosol)
   Evidence: PMID 11756679, 15507492 Closed in the default model.

29. Fatty-Acyl Coenzyme A Synthase (N-C14:0CoA), EC 2.3.1.86
   3 H+ + lauroyl-CoA + malonyl-CoA + 2 NADPH => CO2 + CoA + H2O + myristoyl-CoA + 2 NADP+  (cytosol)
   Evidence: PMID 11756679, 15507492, 2669958 Closed in the default model.

30. Fatty-Acyl Coenzyme A Synthase (N-C16:0CoA), EC 2.3.1.86
   3 H+ + malonyl-CoA + myristoyl-CoA + 2 NADPH => CO2 + CoA + H2O + 2 NADP+ + palmitoyl-CoA  (cytosol)
   Evidence: PMID 11756679, 15507492, 2669958 Closed in the default model.

31. Palmitoyl Coenzyme A Desaturase (N-C16:0CoA -> N-C16:1CoA), EC 1.14.19.1
   H+ + NADH + O2 + palmitoyl-CoA => 2 H2O + NAD+ + palmitoleoyl-CoA  (cytosol)
   Genes: SCD
   Evidence: PMID 14967823

32. RE3241C, EC 2.3.1.16
   H+ + malonyl-CoA + palmitoleoyl-CoA => CO2 + CoA + 3-Oxo-Cis-9-Octadecenoyl Coenzyme A  (cytosol)
   Genes: ELOVL5 or ELOVL4 or ELOVL6 or ELOVL2
   Evidence: PMID 10970790 Closed in the default model.

33. RE3242C, EC 2.3.1.16
   H+ + NADPH + 3-Oxo-Cis-9-Octadecenoyl Coenzyme A => NADP+ + 3(S)-Hydroxy-Cis-9-Octadecenoyl Coenzyme A  (cytosol)
   Evidence: PMID 10970790 Closed in the default model.

34. RE3243C, EC 4.2.1.17
   3(S)-Hydroxy-Cis-9-Octadecenoyl Coenzyme A => H2O + Trans,Cis-2,9-Octadecadienoyl Coenzyme A  (cytosol)
   Evidence: PMID 10970790, 11567032, 2114179 Closed in the default model.

35. RE3244C, EC 5.1.99.4
   H+ + NADPH + Trans,Cis-2,9-Octadecadienoyl Coenzyme A => NADP+ + oleoyl-CoA  (cytosol)
   Evidence: PMID 10970790 Closed in the default model.

36. Fatty Acyl Coenzyme A Desaturase (N-C18:1CoA -> N-C18:2CoA), EC 1.14.99.25
   H+ + NADH + O2 + oleoyl-CoA => (6Z,9Z)-octadecadienoyl-CoA + 2 H2O + NAD+  (cytosol)
   Genes: FADS2

37. Fatty-Acyl Coenzyme A Synthase (N-C18:0CoA), EC 2.3.1.86
   3 H+ + malonyl-CoA + 2 NADPH + palmitoyl-CoA => CO2 + CoA + H2O + 2 NADP+ + stearoyl-CoA  (cytosol)
   Evidence: PMID 11756679, 15507492, 2669958 Closed in the default model.

38. Stearoyl Coenzyme A Desaturase (N-C18:0CoA -> N-C18:1CoA), EC 1.14.19.1
   H+ + NADH + O2 + stearoyl-CoA => 2 H2O + NAD+ + oleoyl-CoA  (cytosol)
   Genes: SCD
   Evidence: PMID 14967823

39. Stearoyl Coenzyme A Desaturase (N-C18:0CoA -> N-C18:1CoA), EC 1.14.19.1
   H+ + NADH + O2 + stearoyl-CoA => 2 H2O + NAD+ + 11-Octadecenoyl Coenzyme A  (cytosol)
   Genes: SCD
   Evidence: PMID 14967823

40. Fatty Acyl Coenzyme A Desaturase (N-C18:1CoA -> N-C18:2CoA), EC 1.14.19.1
   H+ + NADH + O2 + 11-Octadecenoyl Coenzyme A => (6Z,9Z)-octadecadienoyl-CoA + 2 H2O + NAD+  (cytosol)
   Genes: FADS2

41. Stearoyl Coenzyme A Desaturase (N-C18:0CoA -> N-C18:1CoA), EC 1.14.19.1
   H+ + NADH + O2 + stearoyl-CoA => (2E)-octadecenoyl-CoA + 2 H2O + NAD+  (cytosol)
   Genes: SCD
   Evidence: PMID 14967823

42. Fatty Acyl Coenzyme A Desaturase (N-C18:1CoA -> N-C18:2CoA), EC 1.14.99.25
   (2E)-octadecenoyl-CoA + H+ + NADH + O2 => (6Z,9Z)-octadecadienoyl-CoA + 2 H2O + NAD+  (cytosol)
   Genes: FADS2

43. Desaturation of Myristic Acid to 9-Tetradecenoic Acid, EC 1.14.19.1
   H+ + myristoyl-CoA + NADH + O2 => 2 H2O + NAD+ + Tetradecenoyl Coenzyme A (N-C14:1)  (cytosol)
   Genes: FADS2

44. B-Ketoacyl Synthetase (Palmitate, N-C16:0), EC 2.3.1.85
   acetyl-CoA + 20 H+ + 7 malonyl-CoA + 14 NADPH => 7 CO2 + 8 CoA + 6 H2O + 14 NADP+ + palmitate  (cytosol)
   Evidence: PMID 11756679, 15507492, 2669958 Closed in the default model.

45. (3R)-3-Hydroxytetradecanoyl-[Acyl-Carrier-Protein]:NADP+ Oxidoreductase Fatty Acid Biosynthesis, EC 2.3.1.85
   HMA + NADP+ => 3-oxotetradecanoyl-[ACP] + H+ + NADPH  (cytosol)
   Genes: FASN
   Evidence: PMID 11750882, 4452359, 6137188, 7567999, 7834997, 8962082

46. RE0569E
   H+ + malonyl-CoA + eicosanoyl-CoA => CO2 + CoA + 3-oxodocosanoyl-CoA  (extracellular)
   Genes: LOXL2
   Evidence: PMID 10479480 Closed in the default model.

47. RE3241R, EC 2.3.1.16
   H+ + malonyl-CoA + palmitoleoyl-CoA => CO2 + CoA + 3-Oxo-Cis-9-Octadecenoyl Coenzyme A  (endoplasmic reticulum)
   Genes: ELOVL5 or ELOVL1 or ELOVL6 or ELOVL2
   Evidence: PMID 10970790

48. RE3242R, EC 4.2.1.17
   H+ + NADPH + 3-Oxo-Cis-9-Octadecenoyl Coenzyme A <=> NADP+ + 3(S)-Hydroxy-Cis-9-Octadecenoyl Coenzyme A  (endoplasmic reticulum)
   Genes: ELOVL1
   Evidence: PMID 10970790

49. RE3243R, EC 4.2.1.17
   3(S)-Hydroxy-Cis-9-Octadecenoyl Coenzyme A <=> H2O + Trans,Cis-2,9-Octadecadienoyl Coenzyme A  (endoplasmic reticulum)
   Genes: ELOVL1
   Evidence: PMID 10970790, 11567032, 2114179

50. RE3244R
   H+ + NADPH + Trans,Cis-2,9-Octadecadienoyl Coenzyme A <=> NADP+ + oleoyl-CoA  (endoplasmic reticulum)
   Genes: ELOVL1
   Evidence: PMID 10970790

51. RE3224R
   H+ + malonyl-CoA + oleoyl-CoA => CO2 + CoA + 3-oxo-11-cis-eicosenoyl-CoA  (endoplasmic reticulum)
   Genes: ELOVL5 or ELOVL1 or ELOVL6 or ELOVL2
   Evidence: PMID 10970790

52. RE3227R
   H+ + NADPH + 3-oxo-11-cis-eicosenoyl-CoA <=> NADP+ + 3(S)-hydroxy-11-cis-eicosenoyl-CoA  (endoplasmic reticulum)
   Genes: ELOVL1
   Evidence: PMID 10970790

53. RE3228R
   3(S)-hydroxy-11-cis-eicosenoyl-CoA <=> H2O + trans,cis-2,11-eicosadienoyl-CoA  (endoplasmic reticulum)
   Genes: ELOVL1
   Evidence: PMID 10970790

54. RE3229R
   H+ + NADPH + trans,cis-2,11-eicosadienoyl-CoA <=> (11Z)-eicosenoyl-CoA + NADP+  (endoplasmic reticulum)
   Genes: ELOVL1
   Evidence: PMID 10970790

55. RE3225R
   (11Z)-eicosenoyl-CoA + H+ + malonyl-CoA => CO2 + CoA + 3-oxo-13cis-docosenoyl-CoA  (endoplasmic reticulum)
   Genes: ELOVL5 or ELOVL1 or ELOVL6 or ELOVL2
   Evidence: PMID 10970790

56. RE3230R
   H+ + NADPH + 3-oxo-13cis-docosenoyl-CoA <=> NADP+ + 3(S)-hydroxy-13-cis-docosenoyl-CoA  (endoplasmic reticulum)
   Genes: ELOVL1
   Evidence: PMID 10970790

57. RE3231R
   3(S)-hydroxy-13-cis-docosenoyl-CoA <=> H2O + trans,cis-2,13-docosadienoyl-CoA  (endoplasmic reticulum)
   Genes: ELOVL1
   Evidence: PMID 10970790

58. RE3232R
   H+ + NADPH + trans,cis-2,13-docosadienoyl-CoA <=> (13Z)-docosenoyl-CoA + NADP+  (endoplasmic reticulum)
   Genes: ELOVL1
   Evidence: PMID 10970790

59. RE3226R
   (13Z)-docosenoyl-CoA + H+ + malonyl-CoA => CO2 + CoA + 3-oxo-cis-15-tetracosaenoyl-CoA  (endoplasmic reticulum)
   Genes: ELOVL5 or ELOVL1 or ELOVL6 or ELOVL2
   Evidence: PMID 10970790

60. RE3234R, EC 1.1.1.35
   H+ + NADPH + 3-oxo-cis-15-tetracosaenoyl-CoA <=> NADP+ + 3(S)-hydroxy-cis-15-tetracosaenoyl-CoA  (endoplasmic reticulum)
   Genes: ELOVL1
   Evidence: PMID 10970790

61. RE3235R, EC 1.1.1.35
   3(S)-hydroxy-cis-15-tetracosaenoyl-CoA <=> H2O + trans,cis-2,15-tetracosadienoyl-CoA  (endoplasmic reticulum)
   Genes: ELOVL1
   Evidence: PMID 10970790

62. RE3236R
   H+ + NADPH + trans,cis-2,15-tetracosadienoyl-CoA <=> (15Z)-tetracosenoyl-CoA + NADP+  (endoplasmic reticulum)
   Genes: ELOVL1
   Evidence: PMID 10970790

Subsystem: Fatty acid biosynthesis